Valine, leucine and isoleucine biosynthesis in Citrus x clementina
Subsystem of Citrus_clementina_SEED_model (dengxiao01/model_contorl), a genome-scale metabolic model of Citrus x clementina. It holds 8 reactions and 8 genes.
The model file names no subsystems; reactions are grouped by the subsystem or pathway that their identifiers have in BiGG, VMH, KEGG or MetaCyc, so a group may be only a fragment of its pathway.

1. 3-Isopropylmalate hydro-lyase (rxn02811_d0), EC 4.2.1.33
   3-Isopropylmalate <-> H2O + 2-Isopropylmaleate  (stroma_0)
   Genes: Ciclev10004776m or Ciclev10021871m

2. 2-Isopropylmalate hydro-lyase (rxn02789_d0), EC 4.2.1.33
   2-Isopropylmalate <-> H2O + 2-Isopropylmaleate  (stroma_0)
   Genes: Ciclev10004776m or Ciclev10021871m

3. 3-Isopropylmalate:NAD+ oxidoreductase (rxn03062_d0), EC 1.1.1.85
   NAD + 3-Isopropylmalate <-> NADH + H+ + 2-isopropyl-3-oxosuccinate  (stroma_0)
   Genes: unknown gene

4. 2-Oxo-4-methyl-3-carboxypentanoate decarboxylation (rxn01208_d0)
   H+ + 2-isopropyl-3-oxosuccinate -> CO2 + 4MOP  (stroma_0)
   Genes: unknown gene

5. pyruvate 2 oxobutanoate acetaldehydetransferase decarboxylating d0 (rxn08043_d0), EC 2.2.1.6
   Pyruvate + H+ + 2-Oxobutyrate -> CO2 + 2-Aceto-2-hydroxybutanoate  (stroma_0)
   Genes: (Ciclev10007130m or Ciclev10030907m) or (Ciclev10015040m or Ciclev10015044m)

6. pyruvate pyruvate acetaldehydetransferase decarboxylating d0 (rxn15021_d0), EC 2.2.1.6, 4.1.3.18
   2 Pyruvate + H+ -> CO2 + (2S)-2-hydroxy-2-methyl-3-oxobutanoate  (stroma_0)
   Genes: (Ciclev10007130m or Ciclev10030907m) or (Ciclev10015040m or Ciclev10015044m)

7. 2 3 Dihydroxy 3 methylvalerate dehydratase d0 (rxn19545_d0), EC 4.2.1.9
   2,3-Dihydroxy-3-methylvalerate -> H2O + 3MOP  (stroma_0)
   Genes: Ciclev10004565m

8. 3 carboxy 3 hydroxy 4 methylpentanoate 3 methyl 2 oxobutanoate lyase CoA acetylating d0 (rxn27497_d0), EC 2.3.3.13, 4.1.3.12
   H2O + Acetyl-CoA + 3-Methyl-2-oxobutanoate -> CoA + H+ + 2-Isopropylmalate  (stroma_0)
   Genes: Ciclev10020218m

Genes: Ciclev10004776m, Ciclev10021871m, Ciclev10007130m, Ciclev10030907m, Ciclev10015040m, Ciclev10015044m, Ciclev10004565m, Ciclev10020218m